Pathway: Viral life cycle - HIV-1 - Klebsiella pneumoniae subsp. rhinoscleromatis SB3432
KEGG pathway kpr03250
Organism: Klebsiella pneumoniae subsp. rhinoscleromatis SB3432 (Prokaryotes > Bacteria > Enterobacteria > Klebsiella)
The steps and any description are KEGG's general ones. This genome's genes are matched to them by orthology.
Class: Genetic Information Processing > Information processing in viruses

Genes:
* ppiA (KPR_0721): highly similar to peptidyl-prolyl cis-trans isomerase A from Salmonella typhimurium (sp|P20753) [K03767; EC 5.2.1.8]
